B_producta (DriesClose/Validation-PaRMMoSaHN): ethylene biosynthesis I (plants)
Organism: an organism or community that the file does not name
3 reactions and 4 genes.

1. ATP:L-methionine S-adenosyltransferase, EC 2.5.1.6, 2.4.2.13
   H2O + ATP + L-Methionine => PPi + Phosphate + H+ + S-Adenosyl-L-methionine  (cytosol)
   Genes: OCPOBL_07870 or OCPOBL_17275 or OCPOBL_18300

2. S-adenosyl-L-methionine methylthioadenosine-lyase (1-aminocyclopropane-1-carboxylate-forming), EC 4.4.1.14
   S-Adenosyl-L-methionine <=> H+ + 5-Methylthioadenosine + 1-Aminocyclopropane-1-carboxylate  (cytosol)
   Genes: OCPOBL_04985

3. ATP:L-selenomethione S-adenosyltransferase, EC 2.5.1.6, 2.4.2.13
   H2O + ATP + Selenomethionine => PPi + Phosphate + H+ + Se-Adenosylselenomethionine  (cytosol)
   Genes: OCPOBL_07870 or OCPOBL_17275 or OCPOBL_18300

Genes: OCPOBL_07870, OCPOBL_17275, OCPOBL_18300, OCPOBL_04985